phosphatidylcholine biosynthesis I in an organism or community that the file does not name
Subsystem of filtered-Reactions.tbl (DriesClose/Validation-PaRMMoSaHN), a genome-scale metabolic model of an organism or community that the file does not name. It holds 5 reactions and 2 genes.

1. ATP:choline phosphotransferase (rxn00751_c0), EC 2.7.1.32
   ATP + Choline → H+ + ADP + Phosphocholine  (cytosol)
   Genes: EABAIN_04065

2. CDP-choline:1,2-diacyl-sn-glycerol cholinephosphotransferase (rxn05971_c0), EC 2.7.8.2, 2.7.8.16
   CDPcholine + 1,2-Diacyl-sn-glycerol → H+ + CMP + Lecithin  (cytosol)
   Genes: EABAIN_09780

3. CDP-choline:1-alkyl-2-acetylglycerol cholinephosphotransferase (rxn06652_c0), EC 2.7.8.2, 2.7.8.16
   CDPcholine + 1-Alkyl-2-acetyl-sn-glycerol ⇌ H+ + CMP + 2-Acetyl-1-alkyl-sn-glycero-3-phosphocholine  (cytosol)
   Genes: EABAIN_09780

4. CMP-N-trimethyl-2-aminoethylphosphonate:1,2-diacylglycerol cholinephosphotransferase (rxn06812_c0), EC 2.7.8.2, 2.7.8.16
   1,2-Diacyl-sn-glycerol + CMP-2-trimethylaminoethylphosphonate ⇌ H+ + CMP + Diacylglyceryl-2-trimethylaminoethylphosphonate  (cytosol)
   Genes: EABAIN_09780

5. rxn07266 (rxn07266_c0), EC 2.7.8.2, 2.7.8.16
   CDPcholine + 1-Alkyl-2-acylglycerol ⇌ H+ + CMP + 1-Radyl-2-acyl-sn-glycero-3-phosphocholine  (cytosol)
   Genes: EABAIN_09780